# Arginine and proline metabolism - Sphingobium sp. YG1
KEGG pathway spyg00330
Organism: Sphingobium sp. YG1 (Prokaryotes > Bacteria > Alphaproteobacteria > Sphingobium)
Derived from the reference map by orthology, which does not show that the pathway is active here.
Class: Metabolism > Amino acid metabolism

Proline biosynthesis, glutamate => proline (module M00015, complete in this genome):
1) L-Glutamate => L-Glutamyl 5-phosphate. ATP + L-Glutamate <=> ADP + L-Glutamyl 5-phosphate (R00239, EC 2.7.2.11). Catalysed by glutamate 5-kinase: YGS_C1P1679.
2) L-Glutamyl 5-phosphate => L-Glutamate 5-semialdehyde. L-Glutamate 5-semialdehyde + Orthophosphate + NADP+ <=> L-Glutamyl 5-phosphate + NADPH + H+ (R03313, EC 1.2.1.41). Catalysed by glutamate-5-semialdehyde dehydrogenase: YGS_C1P2235.
3) L-Glutamate 5-semialdehyde <=> (S)-1-Pyrroline-5-carboxylate. L-Glutamate 5-semialdehyde <=> (S)-1-Pyrroline-5-carboxylate + H2O (R03314). Non-enzymatic.
4) (S)-1-Pyrroline-5-carboxylate <=> L-Proline. L-Proline + NADP+ <=> (S)-1-Pyrroline-5-carboxylate + NADPH + H+ (R01251, EC 1.5.1.2). Catalysed by pyrroline-5-carboxylate reductase: YGS_C1P1755.

Proline degradation, proline => glutamate (module M00970, complete in this genome):
1) L-Proline => (S)-1-Pyrroline-5-carboxylate. L-Proline + Quinone <=> (S)-1-Pyrroline-5-carboxylate + Hydroquinone (R01253, EC 1.5.5.2). Catalysed by RHH-type transcriptional regulator, proline utilization regulon repressor / proline dehydrogenase / delta 1-pyrroline-5-carboxylate dehydrogenase: YGS_C2P1092.
2) (S)-1-Pyrroline-5-carboxylate <=> L-Glutamate 5-semialdehyde. L-Glutamate 5-semialdehyde <=> (S)-1-Pyrroline-5-carboxylate + H2O (R03314). Non-enzymatic.
3) L-Glutamate 5-semialdehyde => L-Glutamate. L-Glutamate 5-semialdehyde + NADP+ + H2O <=> L-Glutamate + NADPH + H+ (R13148, EC 1.2.1.88). Catalysed by RHH-type transcriptional regulator, proline utilization regulon repressor / proline dehydrogenase / delta 1-pyrroline-5-carboxylate dehydrogenase: YGS_C2P1092.

Arginine succinyltransferase pathway, arginine => glutamate (module M00879, partly present):
1) L-Arginine => N2-Succinyl-L-arginine. Succinyl-CoA + L-Arginine <=> CoA + N2-Succinyl-L-arginine (R00832, EC 2.3.1.109). Catalysed by arginine N-succinyltransferase: YGS_C1P1032.
2) N2-Succinyl-L-arginine => N2-Succinyl-L-ornithine. N2-Succinyl-L-arginine + 2 H2O <=> N2-Succinyl-L-ornithine + CO2 + 2 Ammonia (R04189, EC 3.5.3.23). Catalysed by succinylarginine dihydrolase: YGS_C1P1031.
3) N2-Succinyl-L-ornithine => N-Succinyl-L-glutamate 5-semialdehyde. Reaction R04217. No gene is listed for this step.
4) N-Succinyl-L-glutamate 5-semialdehyde => N-Succinyl-L-glutamate. N-Succinyl-L-glutamate 5-semialdehyde + NAD+ + H2O <=> N-Succinyl-L-glutamate + NADH + H+ (R05049, EC 1.2.1.71). Catalysed by succinylglutamic semialdehyde dehydrogenase: YGS_C1P0532, YGS_C1P0541.
5) N-Succinyl-L-glutamate => L-Glutamate. Reaction R00411. No gene is listed for this step.

GABA biosynthesis, eukaryotes, putrescine => GABA (module M00135, partly present):
1) Putrescine => N-Acetylputrescine. Reaction R01156. No gene is listed for this step.
2) N-Acetylputrescine => N4-Acetylaminobutanal. N-Acetylputrescine + H2O + Oxygen <=> N4-Acetylaminobutanal + Ammonia + Hydrogen peroxide (R04025, EC 1.4.3.4). Catalysed by monoamine oxidase: YGS_C1P1983.
3) N4-Acetylaminobutanal => 4-Acetamidobutanoate. N4-Acetylaminobutanal + NAD+ + H2O <=> 4-Acetamidobutanoate + NADH + H+ (R05050, EC 1.2.1.3). Catalysed by aldehyde dehydrogenase (NAD+): YGS_C1P1170, YGS_C1P2757, YGS_C2P0067, YGS_C2P0406, YGS_C2P0562, YGS_C2P0721, YGS_C2P1470.
4) 4-Acetamidobutanoate => 4-Aminobutanoate. Reaction R01987. No gene is listed for this step.

Further reactions:
  (S)-1-Pyrroline-5-carboxylate <=> L-Proline. L-Proline + NAD+ <=> (S)-1-Pyrroline-5-carboxylate + NADH + H+ (R01248, EC 1.5.1.2). Catalysed by pyrroline-5-carboxylate reductase: YGS_C1P1755.
  L-Ornithine => Putrescine. L-Ornithine <=> Putrescine + CO2 (R00670, EC 4.1.1.17). Catalysed by ornithine decarboxylase: YGS_C1P1065.
  4-Guanidinobutanamide => 4-Guanidinobutanoate. 4-Guanidinobutanamide + H2O <=> 4-Guanidinobutanoate + Ammonia (R03180, EC 3.5.1.4). Catalysed by amidase: YGS_C2P1356.
  Agmatine => N-Carbamoylputrescine. Agmatine + H2O <=> N-Carbamoylputrescine + Ammonia (R01416, EC 3.5.3.12). Catalysed by agmatine deiminase: YGS_C1P0630.
  N-Carbamoylputrescine => Putrescine. N-Carbamoylputrescine + H2O <=> Putrescine + CO2 + Ammonia (R01152, EC 3.5.1.53). Catalysed by N-carbamoylputrescine amidase: YGS_C1P0628.
  4-Aminobutyraldehyde => 4-Aminobutanoate. 4-Aminobutyraldehyde + NADP+ + H2O <=> 4-Aminobutanoate + NADPH + H+ (R01986, EC 1.2.1.3). Catalysed by aldehyde dehydrogenase (NAD+): YGS_C1P1170, YGS_C1P2757, YGS_C2P0067, YGS_C2P0406, YGS_C2P0562, YGS_C2P0721, YGS_C2P1470.
  4-Aminobutyraldehyde => 4-Aminobutanoate. 4-Aminobutyraldehyde + NAD+ + H2O <=> 4-Aminobutanoate + NADH + H+ (R02549, EC 1.2.1.3). Catalysed by aldehyde dehydrogenase (NAD+): YGS_C1P1170, YGS_C1P2757, YGS_C2P0067, YGS_C2P0406, YGS_C2P0562, YGS_C2P0721, YGS_C2P1470.
  Agmatine => N1-[(S)-3-amino-3-carboxypropyl]agmatine. N1-[(S)-3-amino-3-carboxypropyl]agmatine + NADP+ + H2O <=> Agmatine + L-Aspartate 4-semialdehyde + NADPH + H+ (R13291, EC 1.5.1.55). Catalysed by carboxyaminopropylagmatine dehydrogenase: YGS_C1P1067.
  N1-[(S)-3-amino-3-carboxypropyl]agmatine => N1-(3-Aminopropyl)agmatine. N1-[(S)-3-amino-3-carboxypropyl]agmatine <=> N1-(3-Aminopropyl)agmatine + CO2 (R13284, EC 4.1.1.127). Catalysed by carboxyaminopropylagmatine decarboxylase: YGS_C1P1066.
  L-Glutamate 5-semialdehyde => L-Glutamate. L-Glutamate 5-semialdehyde + NAD+ + H2O <=> L-Glutamate + NADH + H+ (R00245, EC 1.2.1.88). Catalysed by RHH-type transcriptional regulator, proline utilization regulon repressor / proline dehydrogenase / delta 1-pyrroline-5-carboxylate dehydrogenase: YGS_C2P1092.
  (S)-1-Pyrroline-5-carboxylate => L-Glutamate. (S)-1-Pyrroline-5-carboxylate + NAD+ + 2 H2O <=> L-Glutamate + NADH + H+ (R00707, EC 1.2.1.88). Catalysed by RHH-type transcriptional regulator, proline utilization regulon repressor / proline dehydrogenase / delta 1-pyrroline-5-carboxylate dehydrogenase: YGS_C2P1092.
  L-Proline => Hydroxyproline. L-Proline + 2-Oxoglutarate + Oxygen <=> Hydroxyproline + Succinate + CO2 (R01252, EC 1.14.11.2). Catalysed by prolyl 4-hydroxylase: YGS_C1P1192, YGS_C1P2875.
  L-1-Pyrroline-3-hydroxy-5-carboxylate => Hydroxyproline. Hydroxyproline + NAD+ <=> L-1-Pyrroline-3-hydroxy-5-carboxylate + NADH + H+ (R03291, EC 1.5.1.2). Catalysed by pyrroline-5-carboxylate reductase: YGS_C1P1755.
  L-1-Pyrroline-3-hydroxy-5-carboxylate => Hydroxyproline. Hydroxyproline + NADP+ <=> L-1-Pyrroline-3-hydroxy-5-carboxylate + NADPH + H+ (R03293, EC 1.5.1.2). Catalysed by pyrroline-5-carboxylate reductase: YGS_C1P1755.
  L-4-Hydroxyglutamate semialdehyde => L-erythro-4-Hydroxyglutamate. L-erythro-4-Hydroxyglutamate + NADH + H+ <=> L-4-Hydroxyglutamate semialdehyde + NAD+ + H2O (R05051, EC 1.2.1.88). Catalysed by RHH-type transcriptional regulator, proline utilization regulon repressor / proline dehydrogenase / delta 1-pyrroline-5-carboxylate dehydrogenase: YGS_C2P1092.
  L-erythro-4-Hydroxyglutamate => (4R)-4-Hydroxy-2-oxoglutarate. L-erythro-4-Hydroxyglutamate + 2-Oxoglutarate <=> (4R)-4-Hydroxy-2-oxoglutarate + L-Glutamate (R05052, EC 2.6.1.1). Catalysed by aspartate aminotransferase: YGS_C1P3225.
  L-erythro-4-Hydroxyglutamate => (4R)-4-Hydroxy-2-oxoglutarate. D-Aspartate + (4R)-4-Hydroxy-2-oxoglutarate <=> Oxaloacetate + L-erythro-4-Hydroxyglutamate (R05053, EC 2.6.1.21). Catalysed by D-alanine transaminase: YGS_C1P2095.
  L-1-Pyrroline-3-hydroxy-5-carboxylate => L-erythro-4-Hydroxyglutamate. L-1-Pyrroline-3-hydroxy-5-carboxylate + NAD+ + 2 H2O <=> L-erythro-4-Hydroxyglutamate + NADH + H+ (R04444, EC 1.2.1.88). Catalysed by RHH-type transcriptional regulator, proline utilization regulon repressor / proline dehydrogenase / delta 1-pyrroline-5-carboxylate dehydrogenase: YGS_C2P1092.
  L-1-Pyrroline-3-hydroxy-5-carboxylate => L-erythro-4-Hydroxyglutamate. L-1-Pyrroline-3-hydroxy-5-carboxylate + NADP+ + 2 H2O <=> L-erythro-4-Hydroxyglutamate + NADPH + H+ (R04445, EC 1.2.1.88). Catalysed by RHH-type transcriptional regulator, proline utilization regulon repressor / proline dehydrogenase / delta 1-pyrroline-5-carboxylate dehydrogenase: YGS_C2P1092.
  L-Ornithine <=> L-Proline. L-Ornithine <=> L-Proline + Ammonia (R00671, EC 4.3.1.12). Catalysed by ornithine cyclodeaminase: YGS_C2P1357.
  Peptide => L-Proline. Peptide + H2O <=> L-Proline + Peptide (R00135, EC 3.4.11.5). Catalysed by proline iminopeptidase: YGS_C1P2869.

Modules complete in this genome:
  Proline biosynthesis, glutamate => proline (M00015)
  Proline degradation, proline => glutamate (M00970)
